One subsystem of MCF7model_modified (SysBioChalmers/EnzymeConstrained_humanModels), a genome-scale metabolic model of Homo sapiens: 53 reactions and 1 gene.

reaction | equation | compartment | EC | gene rule | PMID
HMR_2591 | CoA + O-acetylcarnitine <=> acetyl-CoA + L-carnitine | cytosol | 2.3.1.21 | CPT1A | -
HMR_0159 | butyryl-CoA + L-carnitine <=> CoA + O-butanoylcarnitine | cytosol | 2.3.1.21 | CPT1A | -
HMR_2594 | CoA + O-propanoylcarnitine <=> L-carnitine + propanoyl-CoA | cytosol | 2.3.1.21 | CPT1A | -
HMR_2599 | CoA + malonyl-carnitin <=> L-carnitine + malonyl-CoA | cytosol | 2.3.1.21 | CPT1A | -
Carnitine O-Palmitoyltransferase | CoA + dodecanoylcarnitine <=> lauroyl-CoA + L-carnitine | cytosol | 2.3.1.21 | CPT1A | -
HMR_2605 | CoA + tridecanoylcarnitine <=> L-carnitine + tridecanoyl-CoA | cytosol | 2.3.1.21 | CPT1A | -
Carnitine O-Palmitoyltransferase | CoA + tetradecanoylcarnitine <=> L-carnitine + myristoyl-CoA | cytosol | 2.3.1.21 | CPT1A | -
Carnitine O-Palmitoyltransferase | (9E)-tetradecenoyl-CoA + L-carnitine <=> CoA + tetradecenoylcarnitine(5) | cytosol | 2.3.1.21 | CPT1A | -
HMR_2614 | (7Z)-tetradecenoyl-CoA + L-carnitine <=> CoA + tetradecenoylcarnitine(7) | cytosol | 2.3.1.21 | CPT1A | -
Carnitine O-Palmitoyltransferase | 5-tetradecenoyl-CoA + L-carnitine <=> CoA + tetradecenoylcarnitine(9) | cytosol | 2.3.1.21 | CPT1A | -
HMR_2623 | CoA + pentadecanoylcarnitine <=> L-carnitine + pentadecanoyl-CoA | cytosol | 2.3.1.21 | CPT1A | -
HMR_2626 | CoA + L-palmitoylcarnitine <=> L-carnitine + palmitoyl-CoA | cytosol | 2.3.1.21 | CPT1A | -
Carnitine O-Palmitoyltransferase | 7-hexadecenoyl-CoA + L-carnitine <=> CoA + hexadecenoylcarnitine(9) | cytosol | 2.3.1.21 | CPT1A | -
HMR_2636 | CoA + palmitoleoyl-carnitine <=> L-carnitine + palmitoleoyl-CoA | cytosol | 2.3.1.21 | CPT1A | -
HMR_2642 | CoA + heptadecanoylcarnitine <=> heptadecanoyl-CoA + L-carnitine | cytosol | 2.3.1.21 | CPT1A | -
Carnitine O-Palmitoyltransferase | (10Z)-heptadecenoyl-CoA + L-carnitine <=> CoA + heptadecenoylcarnitine(7) | cytosol | 2.3.1.21 | CPT1A | -
Carnitine O-Palmitoyltransferase | 9-heptadecenoyl-CoA + L-carnitine <=> CoA + heptadecenoylcarnitine(8) | cytosol | 2.3.1.21 | CPT1A | -
HMR_2654 | CoA + stearoylcarnitine <=> L-carnitine + stearoyl-CoA | cytosol | 2.3.1.21 | CPT1A | -
Carnitine O-Palmitoyltransferase | (13Z)-octadecenoyl-CoA + L-carnitine <=> CoA + octadecenoylcarnitine(5) | cytosol | 2.3.1.21 | CPT1A | -
HMR_2660 | CoA + octadecenoylcarnitine(7) <=> cis-vaccenoyl-CoA + L-carnitine | cytosol | 2.3.1.21 | CPT1A | -
HMR_2663 | CoA + L-oleoylcarnitine <=> L-carnitine + oleoyl-CoA | cytosol | 2.3.1.21 | CPT1A | -
Carnitine O-Palmitoyltransferase | (9E)-octadecenoyl-CoA + L-carnitine <=> (9E)-octadecenoylcarnitine + CoA | cytosol | 2.3.1.21 | CPT1A | -
Carnitine O-Palmitoyltransferase | (7Z)-octadecenoyl-CoA + L-carnitine <=> CoA + octadecenoylcarnitine(11) | cytosol | 2.3.1.21 | CPT1A | -
HMR_2672 | (6Z,9Z)-octadecadienoyl-CoA + L-carnitine <=> (6Z,9Z)-octadecadienoylcarnitine + CoA | cytosol | 2.3.1.21 | CPT1A | -
Carnitine O-Palmitoyltransferase | CoA + nonadecanoylcarnitine <=> L-carnitine + nonadecanoyl-CoA | cytosol | 2.3.1.21 | CPT1A | -
HMR_2678 | CoA + eicosanoylcarnitine <=> eicosanoyl-CoA + L-carnitine | cytosol | 2.3.1.21 | CPT1A | -
Carnitine O-Palmitoyltransferase | (13Z)-eicosenoyl-CoA + L-carnitine <=> CoA + eicosenoylcarnitine(7) | cytosol | 2.3.1.21 | CPT1A | -
Carnitine O-Palmitoyltransferase | (11Z)-eicosenoyl-CoA + L-carnitine <=> CoA + eicosenoylcarnitine(9) | cytosol | 2.3.1.21 | CPT1A | -
Carnitine O-Palmitoyltransferase | 9-eicosenoyl-CoA + L-carnitine <=> CoA + eicosenoylcarnitine(11) | cytosol | 2.3.1.21 | CPT1A | -
Carnitine O-Palmitoyltransferase | (8Z,11Z)-eicosadienoyl-CoA + L-carnitine <=> (8Z,11Z)-eicosadienoylcarnitine + CoA | cytosol | 2.3.1.21 | CPT1A | -
Carnitine O-Palmitoyltransferase | (5Z,8Z,11Z)-eicosatrienoyl-CoA + L-carnitine <=> (5Z,8Z,11Z)-eicosatrienoylcarnitine + CoA | cytosol | 2.3.1.21 | CPT1A | -
Carnitine O-Palmitoyltransferase | CoA + heneicosanoylcarnitine <=> heneicosanoyl-CoA + L-carnitine | cytosol | 2.3.1.21 | CPT1A | -
Carnitine O-Palmitoyltransferase | CoA + docosanoylcarnitine <=> docosanoyl-CoA + L-carnitine | cytosol | 2.3.1.21 | CPT1A | -
Carnitine O-Palmitoyltransferase | (13Z)-docosenoyl-CoA + L-carnitine <=> CoA + docosenoylcarnitine | cytosol | 2.3.1.21 | CPT1A | -
Carnitine O-Palmitoyltransferase | (11Z)-docosenoyl-CoA + L-carnitine <=> CoA + docosenoylcarnitine(11) | cytosol | 2.3.1.21 | CPT1A | -
Carnitine O-Palmitoyltransferase | CoA + octadecatrienoylcarnitine <=> L-carnitine + linolenoyl-CoA | cytosol | 2.3.1.21 | CPT1A | -
HMR_2714 | (6Z,9Z,12Z,15Z)-octadecatetraenoyl-CoA + L-carnitine <=> (6Z,9Z,12Z,15Z)-octadecatetraenoylcarnitine + CoA | cytosol | 2.3.1.21 | CPT1A | -
HMR_2717 | (8Z,11Z,14Z,17Z)-eicosatetraenoyl-CoA + L-carnitine <=> (8Z,11Z,14Z,17Z)-eicosatetraenoylcarnitine + CoA | cytosol | 2.3.1.21 | CPT1A | -
HMR_2720 | (5Z,8Z,11Z,14Z,17Z)-eicosapentaenoyl-CoA + L-carnitine <=> (5Z,8Z,11Z,14Z,17Z)-eicosapentaenoylcarnitine + CoA | cytosol | 2.3.1.21 | CPT1A | -
HMR_2726 | (7Z,10Z,13Z,16Z,19Z)-docosapentaenoyl-CoA + L-carnitine <=> (7Z,10Z,13Z,16Z,19Z)-docosapentaenoylcarnitine + CoA | cytosol | 2.3.1.21 | CPT1A | -
HMR_2730 | (4Z,7Z,10Z,13Z,16Z,19Z)-docosahexaenoyl-CoA + L-carnitine <=> CoA + docosahexaenoylcarnitine | cytosol | 2.3.1.21 | CPT1A | -
Carnitine O-Palmitoyltransferase | (11Z,14Z,17Z)-eicosatrienoyl-CoA + L-carnitine <=> (11Z,14Z,17Z)-eicosatrienoylcarnitine + CoA | cytosol | 2.3.1.21 | CPT1A | -
Carnitine O-Palmitoyltransferase | 13,16,19-docosatrienoyl-CoA + L-carnitine <=> 13,16,19-docosatrienoylcarnitine + CoA | cytosol | 2.3.1.21 | CPT1A | -
Carnitine O-Palmitoyltransferase | 10,13,16,19-docosatetraenoyl-CoA + L-carnitine <=> 10,13,16,19-docosatetraenoylcarnitine + CoA | cytosol | 2.3.1.21 | CPT1A | -
HMR_2742 | CoA + linoleic-carnitine <=> L-carnitine + linoleoyl-CoA | cytosol | 2.3.1.21 | CPT1A | -
HMR_2746 | CoA + gamma-linolenoylcarnitine <=> gamma-linolenoyl-CoA + L-carnitine | cytosol | 2.3.1.21 | CPT1A | -
HMR_2752 | CoA + eicosatrienoylcarnitine <=> dihomo-gamma-linolenoyl-CoA + L-carnitine | cytosol | 2.3.1.21 | CPT1A | -
HMR_2755 | arachidonyl-carnitine + CoA <=> arachidonyl-CoA + L-carnitine | cytosol | 2.3.1.21 | CPT1A | -
HMR_2759 | (7Z,10Z,13Z,16Z)-docosatetraenoyl-CoA + L-carnitine <=> CoA + ocosatetraenoylcarnitine | cytosol | 2.3.1.21 | CPT1A | -
HMR_2762 | (4Z,7Z,10Z,13Z,16Z)-docosapentaenoyl-CoA + L-carnitine <=> (4Z,7Z,10Z,13Z,16Z)-docosapentaenoylcarnitine + CoA | cytosol | 2.3.1.21 | CPT1A | -
Carnitine O-Palmitoyltransferase | (11Z,14Z)-eicosadienoyl-CoA + L-carnitine <=> CoA + eicosadienoylcarnitine | cytosol | 2.3.1.21 | CPT1A | -
Carnitine O-Palmitoyltransferase | (13Z,16Z)-docosadienoyl-CoA + L-carnitine <=> (13Z,16Z)-docosadienoylcarnitine + CoA | cytosol | 2.3.1.21 | CPT1A | -
Carnitine O-Palmitoyltransferase | 10,13,16-docosatrienoyl-CoA + L-carnitine <=> 10,13,16-docosatrienoylcarnitine + CoA | cytosol | 2.3.1.21 | CPT1A | -

Subsystem: Carnitine shuttle (cytosolic)